GCA_036503815.1 (dienerlab/2026_strain_course): cinnamate and 3-hydroxycinnamate degradation to 2-hydroxypentadienoate
Organism: an organism or community that the file does not name
10 reactions and 6 genes.

- H+ + O2 + NADH + Phenylpropanoate → NAD + cis-3-(3-carboxyethyl)-3,5-cyclohexadiene-1,2-diol in the cytosol. 3-phenylpropanoate,NADH:oxygen oxidoreductase (2,3-hydroxylating) (EC 1.14.12.19), encoded by AP027764_1_1271 and AP027764_1_1272.
- NAD + cis-3-(3-carboxyethyl)-3,5-cyclohexadiene-1,2-diol ⇌ H+ + NADH + 2,3-Dihydroxyphenylpropanoate in the cytosol. 3-(cis-5,6-dihydroxycyclohexa-1,3-dien-1-yl)propanoate:NAD+ oxidoreductase (EC 1.3.1.87), encoded by AP027764_1_1269.
- O2 + 2,3-Dihydroxyphenylpropanoate → H+ + 2-Hydroxy-6-oxonona-2,4-diene-1,9-dioate in the cytosol. 2,3-dihydroxypheylpropionate 1,2-dioxygenase (EC 1.13.11.16), encoded by AP027764_1_3463.
- H2O + 2-Hydroxy-6-oxonona-2,4-diene-1,9-dioate → H+ + Succinate + Oxopent-4-enoate in the cytosol. 2-Hydroxy-6-oxonona-2,4-diene-1,9-dioate succinylhydrolase (EC 3.7.1.14), encoded by AP027764_1_3462.
- H+ + O2 + NADH + (E)-Cinnamate → NAD + cis-3-(3-Carboxyethenyl)-3,5-cyclohexadiene-1,2-diol in the cytosol. trans-Cinnamate,NADH:oxygen oxidoreductase (2,3-hydroxylating) (EC 1.14.12.19), encoded by AP027764_1_1271 and AP027764_1_1272.
- NAD + cis-3-(3-Carboxyethenyl)-3,5-cyclohexadiene-1,2-diol ⇌ H+ + NADH + 2,3-dihydroxicinnamic acid in the cytosol. (2E)-3-(cis-5,6-dihydroxycyclohexa-1,3-dien-1-yl)prop-2-enoate:NAD+ oxidoreductase (EC 1.3.1.87), encoded by AP027764_1_1269.
- O2 + 2,3-dihydroxicinnamic acid → H+ + 2-Hydroxy-6-ketononatrienedioate in the cytosol. 2,3-dihydroxycinnamate 1,2-dioxygenase (EC 1.13.11.16), encoded by AP027764_1_3463.
- H2O + 2-Hydroxy-6-ketononatrienedioate → H+ + Fumarate + Oxopent-4-enoate in the cytosol. 2-hydroxy-6-ketononotrienedioate hydrolase (EC 3.7.1.14), encoded by AP027764_1_3462.
- H+ + O2 + NADH + Dihydro-3-coumaric acid → H2O + NAD + 2,3-Dihydroxyphenylpropanoate in the cytosol. 3-(3-hydroxyphenyl)propanoate,NADH:oxygen oxidoreductase (2-hydroxylating) (EC 1.14.13.127), encoded by AP027764_1_3464.
- H+ + O2 + NADH + 3-Coumaric acid → H2O + NAD + 2,3-dihydroxicinnamic acid in the cytosol. (2E)-3-(3-hydroxyphenyl)prop-2-enoate,NADH:oxygen oxidoreductase (2-hydroxylating) (EC 1.14.13.127), encoded by AP027764_1_3464.

Genes: AP027764_1_3462, AP027764_1_3463, AP027764_1_1271, AP027764_1_1272, AP027764_1_1269, AP027764_1_3464